One subsystem of Lactobacillus crispatus strain UMNLC14 (Tjmoutinho/Lactobacillus), a genome-scale metabolic model of Lactobacillus crispatus: 17 reactions and 16 genes.
The model file names no subsystems; reactions are grouped by the subsystem or pathway that their identifiers have in BiGG, VMH, KEGG or MetaCyc, so a group may be only a fragment of its pathway.

- ATP + L-Aspartate ⇌ ADP + 4-Phospho-L-aspartate in the cytosol. ATP:L-aspartate 4-phosphotransferase (EC 2.7.2.4), encoded by 47770__SBML_DOTOSBML_DOT__peg_._1209 or 47770__SBML_DOTOSBML_DOT__peg_._1350.
- NADPH + H+ + 4-Phospho-L-aspartate → NADP + Phosphate + L-Aspartate4-semialdehyde in the cytosol. L-Aspartate-4-semialdehyde:NADP+ oxidoreductase (phosphorylating) (EC 1.2.1.11), encoded by 47770__SBML_DOTOSBML_DOT__peg_._1202 or 47770__SBML_DOTOSBML_DOT__peg_._1202.
- NAD + L-Homoserine ⇌ NADH + H+ + L-Aspartate4-semialdehyde in the cytosol. L-Homoserine:NAD+ oxidoreductase (EC 1.1.1.3), encoded by 47770__SBML_DOTOSBML_DOT__peg_._1348 or 47770__SBML_DOTOSBML_DOT__peg_._1348.
- NADP + L-Homoserine ⇌ NADPH + H+ + L-Aspartate4-semialdehyde in the cytosol. L-Homoserine:NADP+ oxidoreductase (EC 1.1.1.3), encoded by 47770__SBML_DOTOSBML_DOT__peg_._1348 or 47770__SBML_DOTOSBML_DOT__peg_._1348.
- ATP + Glycerate ⇌ ADP + H+ + 3-Phosphoglycerate in the cytosol. ATP:(R)-glycerate 3-phosphotransferase (EC 2.7.1.31), encoded by 47770__SBML_DOTOSBML_DOT__peg_._1641 or 47770__SBML_DOTOSBML_DOT__peg_._782.
- NAD + 3-Phosphoglycerate ⇌ NADH + H+ + 3-Phosphonooxypyruvate in the cytosol. 3-Phospho-D-glycerate:NAD+ 2-oxidoreductase (EC 1.1.1.95), encoded by 47770__SBML_DOTOSBML_DOT__peg_._2035 or 47770__SBML_DOTOSBML_DOT__peg_._2038.
- H2O + Glycine + 5-10-Methylenetetrahydrofolate ⇌ L-Serine + Tetrahydrofolate in the cytosol. 5,10-Methylenetetrahydrofolate:glycine hydroxymethyltransferase (EC 2.1.2.1), encoded by 47770__SBML_DOTOSBML_DOT__peg_._1898.
- L-Serine → NH3 + Pyruvate in the cytosol. L-serine ammonia-lyase (EC 4.2.1.13, 4.3.1.17, 4.3.1.19), encoded by 47770__SBML_DOTOSBML_DOT__peg_._934 and 47770__SBML_DOTOSBML_DOT__peg_._936.
- NADP + Glycerate ⇌ NADPH + H+ + Hydroxypyruvate in the cytosol. D-Glycerate:NADP+ 2-oxidoreductase (EC 1.1.1.79, 1.1.1.81), encoded by 47770__SBML_DOTOSBML_DOT__peg_._1780 or 47770__SBML_DOTOSBML_DOT__peg_._1780.
- NAD + Glycerate ⇌ NADH + H+ + Hydroxypyruvate in the cytosol. D-Glycerate:NAD+ 2-oxidoreductase (EC 1.1.1.26, 1.1.1.29, 1.1.1.81), encoded by 47770__SBML_DOTOSBML_DOT__peg_._1780 or 47770__SBML_DOTOSBML_DOT__peg_._1780 or 47770__SBML_DOTOSBML_DOT__peg_._1780.
- ATP + L-Homoserine ⇌ ADP + H+ + O-Phospho-L-homoserine in the cytosol. ATP:L-homoserine O-phosphotransferase (EC 2.7.1.39), encoded by 47770__SBML_DOTOSBML_DOT__peg_._1347.
- H2O + O-Phospho-L-homoserine → Phosphate + L-Threonine in the cytosol. O-phospho-L-homoserine phosphate-lyase (adding water;L-threonine-forming) (EC 4.2.3.1, 4.2.99.2), encoded by 47770__SBML_DOTOSBML_DOT__peg_._1349.
- Glycine + L-Arginine ⇌ Ornithine + Glycocyamine in the cytosol. L-Arginine:glycine amidinotransferase (EC 2.1.4.1), encoded by 47770__SBML_DOTOSBML_DOT__peg_._1436.
- NADP + Choline ⇌ NADPH + H+ + Betaine aldehyde in the cytosol. rxn12191 (EC 1.1.1.-, 1.1.1.1), encoded by 47770__SBML_DOTOSBML_DOT__peg_._194.
- NAD + Choline ⇌ NADH + H+ + Betaine aldehyde in the cytosol. choline dehydrogenase (EC 1.1.1.1), encoded by 47770__SBML_DOTOSBML_DOT__peg_._194.
- NAD + 1-Aminopropan-2-ol → NADH + H+ + Aminoacetone in the cytosol. (R)-1-Aminopropan-2-ol:NAD+ oxidoreductase (EC 1.1.1.75), no gene assigned.
- H2O + O2 + Aminoacetone → NH3 + H2O2 + 2-Oxopropanal in the cytosol. Aminoacetone:oxygen oxidoreductase(deaminating)(flavin-containing) (EC 1.4.3.21, 1.4.3.4), no gene assigned.

Genes: 47770__SBML_DOTOSBML_DOT__peg_._934, 47770__SBML_DOTOSBML_DOT__peg_._936, 47770__SBML_DOTOSBML_DOT__peg_._1209, 47770__SBML_DOTOSBML_DOT__peg_._1350, 47770__SBML_DOTOSBML_DOT__peg_._1641, 47770__SBML_DOTOSBML_DOT__peg_._782, 47770__SBML_DOTOSBML_DOT__peg_._1898, 47770__SBML_DOTOSBML_DOT__peg_._1348, 47770__SBML_DOTOSBML_DOT__peg_._1202, 47770__SBML_DOTOSBML_DOT__peg_._1780, 47770__SBML_DOTOSBML_DOT__peg_._1347, 47770__SBML_DOTOSBML_DOT__peg_._1436, 47770__SBML_DOTOSBML_DOT__peg_._194, 47770__SBML_DOTOSBML_DOT__peg_._1349, 47770__SBML_DOTOSBML_DOT__peg_._2035, 47770__SBML_DOTOSBML_DOT__peg_._2038

Subsystem: Glycine, serine and threonine metabolism